One subsystem of 84135.157 (emmamglass/ProbioticsAndWomensHealth), a genome-scale metabolic model of Gemella sanguinis: 3 reactions and 5 genes.
The model file names no subsystems; reactions are grouped by the subsystem or pathway that their identifiers have in BiGG, VMH, KEGG or MetaCyc, so a group may be only a fragment of its pathway.
Gene identifiers with a prefix, such as mcub:MCBB_0436, appear to be sequence matches in KEGG and can belong to other species.

- ATP + L-Alanine + UDP-MurNAc → ADP + Phosphate + H+ + UDP-N-acetylmuramoyl-L-alanine in the cytosol. UDP-N-acetylmuramate:L-alanine ligase (ADP-forming) (EC 6.3.2.8), encoded by mcub:MCBB_0436 or gsa:FOC50_02875.
- UDP-N-acetylmuramoyl-L-alanine + ATP + D-Glutamate → UDP-N-acetylmuramoyl-L-alanyl-D-glutamate + ADP + Phosphate + H+ in the cytosol. UDP-N-acetylmuramoyl-L-alanine:D-glutamate ligase(ADP-forming) (EC 6.3.2.9), encoded by gsa:FOC50_07420.
- L-Glutamate ⇌ D-Glutamate in the cytosol. Glutamate Racemase (EC 5.1.1.3), encoded by gsa:FOC50_00530 or gsa:FOC50_08340.

Subsystem: D-Glutamine and D-glutamate metabolism